Oscillatoria-nigro-viridis (paromita98/RECONSTRUCTION-OF-GENOME-SCALE-METABOLIC-MODEL): glutathione-mediated detoxification II
Organism: an organism or community that the file does not name
8 reactions and 2 genes.

reaction | equation | compartment | EC | gene rule | PMID
rxn00350_c0: glutathione gamma-glutamylaminopeptidase | H2O + GSH → L-Glutamate + Cys-Gly | cytosol | 3.4.19.13 | - | -
rxn00566_c0: L-Cysteine hydrogen-sulfide-lyase (deaminating; pyruvate-forming) | H2O + L-Cysteine → H+ + NH3 + Pyruvate + H2S | cytosol | 4.4.1.1, 4.4.1.28 | NC_019729_1_3553033_3553962 or NC_019729_1_5587316_5586384 | -
rxn01735_c0: L-Cystine L-Cysteine-lyase (deaminating) | H2O + L-Cystine ⇌ NH3 + Pyruvate + Thiocysteine | cytosol | 4.4.1.13, 4.4.1.6, 4.4.1.8 | - | -
rxn00950_c0: Cystathionine L-homocysteine-lyase (deaminating) | H2O + Cystathionine → NH3 + Pyruvate + Homocysteine | cytosol | 4.4.1.13, 4.4.1.6, 4.4.1.8 | - | -
rxn03379_c0: Selenocystathionine L-homocysteine-lyase (deaminating) | H2O + Selenocystathionine → NH3 + Pyruvate + Selenohomocysteine | cytosol | 4.4.1.13, 4.4.1.6, 4.4.1.8 | - | -
rxn06282_c0: S-Alkyl-L-cysteine alkylthiol-lyase (deaminating) | H2O + H+ + S-Alkyl-L-cysteine → NH3 + Pyruvate + Alkyl thiol | cytosol | 4.4.1.13, 4.4.1.6, 4.4.1.8 | - | -
rxn06404_c0: RS-CH2-CH(NH3+)COO- thiol-lyase (deaminating) | H2O + H+ + S-Aryl-L-cysteine → NH3 + Pyruvate + RSH | cytosol | 4.4.1.13, 4.4.1.6, 4.4.1.8 | - | -
rxn15166_c0: L-cystathionine L-homocysteine-lyase (deaminating; pyruvate-forming) | H2O + (2R)-2-azaniumyl-4-{[(2R)-2-azaniumyl-2-carboxylatoethyl]sulfanyl}butanoate → NH3 + Pyruvate + Homocysteine | cytosol | 4.4.1.13, 4.4.1.6, 4.4.1.8 | - | -

Genes: NC_019729_1_3553033_3553962, NC_019729_1_5587316_5586384